Cardiolipin Biosynthesis CL(15:0/18:1(11Z)/20:4(8Z,11Z,14Z,17Z)/22:0) (SMP0098099, PW099122)

Organism: Drosophila melanogaster
Category: Metabolite Pathway / Metabolic

Summary:
Cardiolipin (CL) is an important component of the inner mitochondrial membrane where it constitutes about 20% of the total lipid composition. It is essential for the optimal function of numerous enzymes that are involved in mitochondrial energy metabolism (Wikipedia). Cardiolipin biosynthesis occurs mainly in the mitochondria, but there also exists an alternative synthesis route for CDP-diacylglycerol that takes place in the endoplasmic reticulum. This second route may supplement this pathway. All membrane-localized enzymes are coloured dark green in the image. First, dihydroxyacetone phosphate (or glycerone phosphate) from glycolysis is used by the cytosolic enzyme glycerol-3-phosphate dehydrogenase [NAD(+)] to synthesize sn-glycerol 3-phosphate. Second, the mitochondrial outer membrane enzyme glycerol-3-phosphate acyltransferase esterifies an acyl-group to the sn-1 position of sn-glycerol 3-phosphate to form 1-acyl-sn-glycerol 3-phosphate (lysophosphatidic acid or LPA). Third, the enzyme 1-acyl-sn-glycerol-3-phosphate acyltransferase converts LPA into phosphatidic acid (PA or 1,2-diacyl-sn-glycerol 3-phosphate) by esterifying an acyl-group to the sn-2 position of the glycerol backbone. PA is then transferred to the inner mitochondrial membrane to continue cardiolipin synthesis. Fourth, magnesium-dependent phosphatidate cytidylyltransferase catalyzes the conversion of PA into CDP-diacylglycerol. Fifth, CDP-diacylglycerol--glycerol-3-phosphate 3-phosphatidyltransferase synthesizes phosphatidylglycerophosphate (PGP). Sixth, phosphatidylglycerophosphatase and protein-tyrosine phosphatase dephosphorylates PGP to form phosphatidylglycerol (PG). Last, cardiolipin synthase catalyzes the synthesis of cardiolipin by transferring a phosphatidyl group from a second CDP-diacylglycerol to PG. It requires a divalent metal cation cofactor.

Reactions:
1. NADH + Dihydroxyacetone phosphate + Hydrogen Ion => NAD + Glycerol 3-phosphate; catalyst: Glycerol-3-phosphate dehydrogenase [NAD(+)], cytoplasmic (Gpdh)
2. Pentadecanoyl-CoA + Glycerol 3-phosphate => Coenzyme A + LPA(15:0/0:0); catalyst: BcDNA.GH07066 (mino)
3. LPA(15:0/0:0) + cis-Vaccenoyl-CoA => Coenzyme A + PA(15:0/18:1(11Z)); catalyst: 1-acyl-sn-glycerol-3-phosphate acyltransferase (Agpat1)
4. Transport: PA(15:0/18:1(11Z)) [Mitochondrial Outer Membrane] => PA(15:0/18:1(11Z)) [Mitochondrial Inner Membrane]
5. Cytidine triphosphate + PA(15:0/18:1(11Z)) => Pyrophosphate + CDP-DG(15:0/18:1(11Z)); catalyst: Phosphatidate cytidylyltransferase (CdsA-RA); EC 2.7.7.41
6. Glycerol 3-phosphate + CDP-DG(15:0/18:1(11Z)) => Cytidine monophosphate + PGP(15:0/18:1(11Z)); catalyst: CDP-diacylglycerol--glycerol-3-phosphate 3-phosphatidyltransferase (PL D); EC 2.7.8.5
7. Water + PGP(15:0/18:1(11Z)) => PG(15:0/18:1(11Z)) + Phosphate; catalyst: Phosphatidylglycerophosphatase and protein-tyrosine phosphatase 1 (PTPMT1)
8. CDP-DG(20:4(8Z,11Z,14Z,17Z)/22:0) + PG(15:0/18:1(11Z)) => Cytidine monophosphate + CL(15:0/18:1(11Z)/20:4(8Z,11Z,14Z,17Z)/22:0); catalyst: Probable cardiolipin synthase (CMP-forming) (CLS)

Linked pathways:
Glycolysis via Dihydroxyacetone phosphate

Proteins:
Phosphatidate cytidylyltransferase (CdsA-RA, B6IDT4); BcDNA.GH07066 (mino, Q9Y137); 1-acyl-sn-glycerol-3-phosphate acyltransferase (Agpat1, Q9VYJ4); Glycerol-3-phosphate dehydrogenase [NAD(+)], cytoplasmic (Gpdh, Q9VML0); CDP-diacylglycerol--glycerol-3-phosphate 3-phosphatidyltransferase (PL D, Q9VE36); Phosphatidylglycerophosphatase and protein-tyrosine phosphatase 1 (PTPMT1, Q9VCI6); Probable cardiolipin synthase (CMP-forming) (CLS, Q9VBN4)

Metabolites:
CDP-DG(15:0/18:1(11Z)); CDP-DG(20:4(8Z,11Z,14Z,17Z)/22:0); CL(15:0/18:1(11Z)/20:4(8Z,11Z,14Z,17Z)/22:0); Coenzyme A; Cytidine monophosphate; Cytidine triphosphate; Dihydroxyacetone phosphate; Glycerol 3-phosphate; Hydrogen Ion; LPA(15:0/0:0); NAD; NADH; PA(15:0/18:1(11Z)); PG(15:0/18:1(11Z)); PGP(15:0/18:1(11Z)); Pentadecanoyl-CoA; Phosphate; Pyrophosphate; Water; cis-Vaccenoyl-CoA

References:
PMID 21676256, PMID 22409430, PMID 21985965, PMID 10731132, PMID 12537568, PMID 12537572